Pathway: ABC transporters - Brachyspira hyodysenteriae WA1
KEGG pathway bhy02010
Organism: Brachyspira hyodysenteriae WA1 (Prokaryotes > Bacteria > Spirochaetota > Brachyspira)
Genes are placed on KEGG's reference pathway by orthology. The organism may not use every step.
Only part of this genome's gene assignments is listed here.
Class: Environmental Information Processing > Membrane transport

The ATP-binding cassette (ABC) transporters form one of the largest known protein families, and are widespread in bacteria, archaea, and eukaryotes. They couple ATP hydrolysis to active transport of a wide variety of substrates such as ions, sugars, lipids, sterols, peptides, proteins, and drugs. The structure of a prokaryotic ABC transporter usually consists of three components; typically two integral membrane proteins each having six transmembrane segments, two peripheral proteins that bind and hydrolyze ATP, and a periplasmic (or lipoprotein) substrate-binding protein. Many of the genes for the three components form operons as in fact observed in many bacterial and archaeal genomes. On the other hand, in a typical eukaryotic ABC transporter, the membrane spanning protein and the ATP-binding protein are fused, forming a multi-domain protein with the membrane-spanning domain (MSD) and the nucleotide-binding domain (NBD).

Interactions and regulation (reference wiring, genes placed by orthology):
  Orthophosphate is linked to the complex of pstB + BHWA1_00401 [pstC] + ptsS (relation type not given).
  Alkanesulfonate is linked to the complex of BHWA1_00319 [ssuB] + tauC + tauA (relation type not given).
  Spermidine/Putrescine is linked to the complex of potA + potB + potC + potD (relation type not given).
  Fe3+ is linked to the complex of bitD + bitB/bitA/bitC (relation type not given).
  Molybdate is linked to the complex of modC + modA (relation type not given).
  Lipoprotein is linked to lolC (relation type not given).
  L-Arginine/L-Lysine/L-Histidine is linked to the complex of BHWA1_01567 [artP]/BHWA1_01903 [artP] + BHWA1_01565 [artR] (relation type not given).
  Lipopolysaccharide is linked to BHWA1_00696 [lptB] (relation type not given).
  D-Methionine is linked to the complex of abcC + BHWA1_01749 [metI] + blpG group (blpG, blpF, blpE, bmpB) (relation type not given).
  Oligopeptide is linked to the complex of appF + oppA/BHWA1_01523 [oppA] (relation type not given).
  Phospholipid is linked to ttg2B (relation type not given).
  Adenosine/Inosine/Uridine is linked to BHWA1_01549 [bmpA] (relation type not given).
  Zinc cation is linked to znuC/BHWA1_00041 [znuC] (relation type not given).
  Methyl beta-D-galactoside is linked to the complex of mglA + mglC + mglB (relation type not given).

Genes:
  bitD (BHWA1_00870): putative ABC transporter BitD [K02010; EC 7.2.2.7]
  bitB (BHWA1_00866): iron(III) transport system substrate-binding protein [K02012]
  bitA (BHWA1_00867): iron(III) transport system substrate-binding protein [K02012]
  bitB (BHWA1_00868): iron(III) transport system substrate-binding protein [K02012]
  bitC (BHWA1_00869): iron(III) transport system substrate-binding protein [K02012]
  bitB (BHWA1_02570): iron(III) transport system substrate-binding protein [K02012]
  bitB (BHWA1_02571): iron(III) transport system substrate-binding protein [K02012]
  modC (BHWA1_00531): Predicted transport protein [K02017; EC 7.3.2.5]
  modC (BHWA1_00530): molybdate transport system permease protein [K02018]
  modA (BHWA1_00529): molybdate transport system substrate-binding protein [K02020]
  modA (BHWA1_01623): molybdate transport system substrate-binding protein [K02020]
  pstB (BHWA1_00400): Phosphate ABC transporter, ATP-binding protein [K02036; EC 7.3.2.1]
  BHWA1_00401: putative phosphate ABC transporter, permease [K02037]
  ptsS (BHWA1_00402): phosphate transport system substrate-binding protein [K02040]
  ttg2B (BHWA1_00630): phospholipid/cholesterol/gamma-HCH transport system permease protein [K02066]
  abcC (BHWA1_01748): D-methionine transport system ATP-binding protein [K02071]
  BHWA1_01749: binding-protein-dependent transport system, inner membrane component [K02072]
  blpG (BHWA1_01751): D-methionine transport system substrate-binding protein [K02073]
  blpF (BHWA1_01752): D-methionine transport system substrate-binding protein [K02073]
  blpE (BHWA1_01753): D-methionine transport system substrate-binding protein [K02073]
  bmpB (BHWA1_01754): D-methionine transport system substrate-binding protein [K02073]
  BHWA1_00696: ABC-type transport system, ATPase component [K06861; EC 7.5.2.5]
  BHWA1_01549: basic membrane lipoprotein [K07335]
  lolC (BHWA1_00174): lipoprotein-releasing system permease protein [K09808]
  BHWA1_00041: ABC-type Mn/Zn transport system [K09817; EC 7.2.2.20]
  znuC (BHWA1_00890): ZnuC, ABC-type Mn/Zn transport system, ATPase component [K09817; EC 7.2.2.20]
  mglB (BHWA1_02552): methyl-galactoside transport system substrate-binding protein [K10540]
  mglB (BHWA1_02553): methyl-galactoside transport system substrate-binding protein [K10540]
  mglB (BHWA1_02554): methyl-galactoside transport system substrate-binding protein [K10540]
  mglC (BHWA1_02550): methyl-galactoside transport system permease protein [K10541]
  mglA (BHWA1_02551): galactose/methyl galaxtoside transporter ATP-binding protein [K10542; EC 7.5.2.11]
  appF (BHWA1_02534): oligopeptide transport system ATP-binding protein [K10823]
  potD (BHWA1_02375): spermidine/putrescine transport system substrate-binding protein [K11069]
  potC (BHWA1_02374): spermidine/putrescine transport system permease protein [K11070]
  potB (BHWA1_02373): spermidine/putrescine transport system permease protein [K11071]
  potA (BHWA1_02372): spermidine/putrescine transport ATP-binding protein PotA [K11072; EC 7.6.2.11]
  BHWA1_00176: ABC transporter, transmembrane region [K11085; EC 7.5.2.6]
  tauA (BHWA1_00321): ABC-type nitrate/sulfonate/bicarbonate transport system [K15553]
  tauA (BHWA1_00322): ABC-type nitrate/sulfonate/bicarbonate transport system [K15553]
  tauC (BHWA1_00318): taurine ABC transporter, permease protein [K15554]
  BHWA1_00319: ABC transporter [K15555; EC 7.6.2.14]
  BHWA1_01523: extracellular solute-binding protein, family 5 [K15580]
  oppA (BHWA1_02225): ABC-type oligopeptide transport system, periplasmic component [K15580]
  oppA (BHWA1_02512): OppA, ABC-type oligopeptide transport system, periplasmic component [K15580]
  oppA (BHWA1_02537): OppA, ABC-type oligopeptide transport system, periplasmic component [K15580]
  appF (BHWA1_02533): oligopeptide transport system ATP-binding protein [K15583]
  BHWA1_01567: extracellular solute-binding protein, family 3 [K23059]
  BHWA1_01903: amino acid-binding protein [K23059]
  BHWA1_01565: amino acid ABC transporter, ATP-binding protein [K23060; EC 7.4.2.1]
